29391.22 (emmamglass/PATHGENN): Ubiquinone and other terpenoid-quinone biosynthesis
Organism: Gemella morbillorum
12 reactions and 8 genes.
The model file names no subsystems; reactions are grouped by the subsystem or pathway that their identifiers have in BiGG, VMH, KEGG or MetaCyc, so a group may be only a fragment of its pathway.
Gene identifiers with a prefix, such as abao:BEQ56_10890, appear to be sequence matches in KEGG and can belong to other species.

1. R05614, EC 2.1.1.64
   2-Octaprenyl-3-methyl-5-hydroxy-6-methoxy-1,4-benzoquinone + S-Adenosyl-L-methionine ⇌ Ubiquinone-8 + S-Adenosyl-homocysteine + 3 H+  (cytosol)
   Genes: abao:BEQ56_10890

2. S-Adenosyl-L-Methionine:3-(All-Trans-Octaprenyl)Benzene-1,2-Diol 2-O-Methyltransferase, EC 2.1.1.222
   2-Octaprenyl-6-hydroxyphenol + S-Adenosyl-L-methionine ⇌ 2-Octaprenyl-6-methoxyphenol + S-Adenosyl-homocysteine + H+  (cytosol)
   Genes: abao:BEQ56_10890

3. S-Adenosyl-L-Methionine:3-Polyprenylcatechol 1-O-Methyltransferase;, EC 2.1.1.-, 2.1.1.222
   3-Polyprenylcatechol + S-Adenosyl-L-methionine ⇌ 2-Polyprenyl-6-methoxyphenol + S-Adenosyl-homocysteine + H+  (cytosol)
   Genes: abao:BEQ56_10890

4. R08781, EC 2.1.1.114, 2.1.1.64
   2-Polyprenyl-3-methyl-5-hydroxy-6-methoxy-1,4-benzoquinone + S-Adenosyl-L-methionine ⇌ Q + S-Adenosyl-homocysteine  (cytosol)
   Genes: abao:BEQ56_10890

5. R08774, EC 2.1.1.201
   2-Polyprenyl-6-methoxy-1,4-benzoquinone + S-Adenosyl-L-methionine ⇌ 2-Polyprenyl-3-methyl-6-methoxy-1,4-benzoquinone + S-Adenosyl-homocysteine + H+  (cytosol)
   Genes: mac:MA_4347 or chd:Calhy_2334 or cja:CJA_0102

6. S-Adenosyl-L-Methione:Demethylmenaquinone Methyltransferase, EC 2.1.1.163
   2dmmq7 + S-Adenosyl-L-methionine ⇌ mql7 + S-Adenosyl-homocysteine + H+  (cytosol)
   Genes: mac:MA_4347 or chd:Calhy_2334 or cja:CJA_0102

7. S-adenosyl-L-methione:demethylmenaquinol methyltransferase, EC 2.1.1.163
   Demethylmenaquinol + S-Adenosyl-L-methionine ⇌ Menaquinol + S-Adenosyl-homocysteine + H+  (cytosol)
   Genes: mac:MA_4347 or chd:Calhy_2334 or cja:CJA_0102

8. Tyrosine Transaminase, EC 2.6.1.1, 2.6.1.5, 2.6.1.57
   L-Tyrosine + 2-Oxoglutarate ⇌ p-hydroxyphenylpyruvate + L-Glutamate  (cytosol)
   Genes: mdv:C5Q96_00430 or gmo:NCTC11323_00845

9. rxn03397_c, EC 2.1.1.201
   2-Octaprenyl-6-methoxy-1,4-benzoquinone + S-Adenosyl-L-methionine → 2-Octaprenyl-3-methyl-6-methoxy-1,4-benzoquinone + S-Adenosyl-homocysteine + H+  (cytosol)
   Genes: mac:MA_4347 or chd:Calhy_2334 or cja:CJA_0102

10. rxn04673, EC 2.5.1.-
   1-4-Dihydroxy-2-naphthoate + Phytyl diphosphate → Demethylphylloquinone + CO2 + PPi + 2 H+  (cytosol)
   Genes: gmo:NCTC11323_00292

11. rxn04674, EC 2.1.1.163
   Demethylphylloquinone + S-Adenosyl-L-methionine → Vitamin K1 + S-Adenosyl-homocysteine + H+  (cytosol)
   Genes: mac:MA_4347 or chd:Calhy_2334 or cja:CJA_0102

12. Menf, EC 5.4.4.2, 5.4.99.6
   Chorismate ⇌ Isochorismate  (cytosol)
   Genes: gmo:NCTC11323_01208